Cardiolipin Biosynthesis CL(i-12:0/a-13:0/i-21:0/a-13:0)[rac] (SMP0357347)

Organism: Homo sapiens
Category: Metabolite Pathway / Metabolic

Description
Cardiolipin (CL) is an important component of the inner mitochondrial membrane where it constitutes about 20% of the total lipid composition. It is essential for the optimal function of numerous enzymes that are involved in mitochondrial energy metabolism (Wikipedia). Cardiolipin biosynthesis occurs mainly in the mitochondria, but there also exists an alternative synthesis route for CDP-diacylglycerol that takes place in the endoplasmic reticulum. This second route may supplement this pathway. All membrane-localized enzymes are coloured dark green in the image. First, dihydroxyacetone phosphate (or glycerone phosphate) from glycolysis is used by the cytosolic enzyme glycerol-3-phosphate dehydrogenase [NAD(+)] to synthesize sn-glycerol 3-phosphate. Second, the mitochondrial outer membrane enzyme glycerol-3-phosphate acyltransferase esterifies an acyl-group to the sn-1 position of sn-glycerol 3-phosphate to form 1-acyl-sn-glycerol 3-phosphate (lysophosphatidic acid or LPA). Third, the enzyme 1-acyl-sn-glycerol-3-phosphate acyltransferase converts LPA into phosphatidic acid (PA or 1,2-diacyl-sn-glycerol 3-phosphate) by esterifying an acyl-group to the sn-2 position of the glycerol backbone. PA is then transferred to the inner mitochondrial membrane to continue cardiolipin synthesis. Fourth, magnesium-dependent phosphatidate cytidylyltransferase catalyzes the conversion of PA into CDP-diacylglycerol. Fifth, CDP-diacylglycerol--glycerol-3-phosphate 3-phosphatidyltransferase synthesizes phosphatidylglycerophosphate (PGP). Sixth, phosphatidylglycerophosphatase and protein-tyrosine phosphatase dephosphorylates PGP to form phosphatidylglycerol (PG). Last, cardiolipin synthase catalyzes the synthesis of cardiolipin by transferring a phosphatidyl group from a second CDP-diacylglycerol to PG. It requires a divalent metal cation cofactor.

Reactions among these elements
1. Dihydroxyacetone phosphate + NADH => Glycerol 3-phosphate + NAD; catalysed by Glycerol-3-phosphate dehydrogenase [NAD(+)], cytoplasmic (GPD1)
2. Isododecanoyl-CoA + Glycerol 3-phosphate => Coenzyme A + LysoPA(i-12:0/0:0); catalysed by Glycerol-3-phosphate acyltransferase (GPAM)
3. LysoPA(i-12:0/0:0) + Anteisotridecanoyl-CoA => PA(i-12:0/a-13:0) + Coenzyme A; catalysed by 1-Acyl-sn-glycerol-3-phosphate acyltransferase epsilon (AGPAT5)
4. Cytidine triphosphate + PA(i-12:0/a-13:0) => Pyrophosphate + CDP-DG(i-12:0/a-13:0); catalysed by Phosphatidate cytidylyltransferase 2 (CDS2)
5. CDP-DG(i-12:0/a-13:0) + Glycerol 3-phosphate => PGP(i-12:0/a-13:0) + Cytidine monophosphate; catalysed by CDP-diacylglycerol--glycerol-3-phosphate 3-phosphatidyltransferase, mitochondrial (PGS1)

Proteins
Glycerol-3-phosphate dehydrogenase [NAD(+)], cytoplasmic (GPD1, P21695); 1-Acyl-sn-glycerol-3-phosphate acyltransferase epsilon (AGPAT5, Q9NUQ2); Phosphatidate cytidylyltransferase 2 (CDS2, O95674); CDP-diacylglycerol--glycerol-3-phosphate 3-phosphatidyltransferase, mitochondrial (PGS1, Q32NB8); Phosphatidylglycerophosphatase and protein-tyrosine phosphatase 1 (PTPMT1, Q8WUK0); Cardiolipin synthase (CRLS1, Q9UJA2); Glycerol-3-phosphate acyltransferase

Genes in the diagram
GPAM

Metabolites
Anteisotridecanoyl-CoA; CDP-DG(i-12:0/a-13:0); CDP-DG(i-21:0/a-13:0); Coenzyme A; Cytidine monophosphate; Cytidine triphosphate; Dihydroxyacetone phosphate; Glycerol 3-phosphate; Hydrogen Ion; Isododecanoyl-CoA; LysoPA(i-12:0/0:0); NAD; NADH; PA(i-12:0/a-13:0); PG(16:0/16:0); PGP(i-12:0/a-13:0); Phosphate; Pyrophosphate; Water

References
PMID 16678169, PMID 21173190, PMID 22409430, PMID 18238778, PMID 24549054, PMID 7772607, PMID 14702039, PMID 17974005